One subsystem of Path2Models BMID000000140449, a genome-scale metabolic model of Salmonella choleraesuis (strain SC-B67): 16 reactions and 23 genes.
The model assigns no subsystems; reactions are grouped by the KEGG pathway of their KEGG reaction, so a group may be only a fragment of its pathway. Arrows are two-way because the pipeline did not curate directions.

- CoA + acetoacetyl-CoA(4-) ⇌ 2 acetyl-CoA(4-) in the intracellular. Acetyl-CoA:acetyl-CoA C-acetyltransferase (EC 2.3.1.16, 2.3.1.9), encoded by SC2958. KEGG R00238.
- H(+) + pyruvate + D-glyceraldehyde 3-phosphate ⇌ CO(2) + 1-deoxy-D-xylulose 5-phosphate(2-) in the intracellular. 1-Deoxy-D-xylulose-5-phosphate pyruvate-lyase (carboxylating) (EC 2.2.1.7), encoded by SC0463 or MetaCyc_GH9O_3154_MONOMER. KEGG R05636.
- H(+) + NADPH + 1-deoxy-D-xylulose 5-phosphate(2-) ⇌ 2-C-methyl-D-erythritol 4-phosphate(2-) + NADP(+) in the intracellular. 1-Deoxy-D-xylulose-5-phosphate isomeroreductase (EC 1.1.1.267), encoded by SC0220 or MetaCyc_GH9O_281_MONOMER. KEGG R05688.
- H(+) + diphosphate(3-) + 4-CDP-2-C-methyl-D-erythritol(2-) ⇌ H(+) + 2-C-methyl-D-erythritol 4-phosphate(2-) + CTP(3-) in the intracellular. CTP: 2-C-Methyl-D-erythritol 4-phosphate cytidylyltransferase (EC 2.7.7.60), encoded by SC2862 or MetaCyc_GH9O_3635_MONOMER. KEGG R05633.
- Dimethylallyl diphosphate + H2O + NADP(+) ⇌ H(+) + NADPH + 1-hydroxy-2-methyl-2-(E)-butenyl 4-diphosphate in the intracellular. dimethyallyl diphosphate:NADP+ oxidoreductase (EC 1.17.1.2), encoded by SC0043 or MetaCyc_GH9O_58_MONOMER. KEGG R07219.
- H(+) + 2-C-methyl-D-erythritol 2,4-cyclic diphosphate(2-) + 2 reduced ferredoxin ⇌ 2 oxidized ferredoxin + H2O + 1-hydroxy-2-methyl-2-(E)-butenyl 4-diphosphate in the intracellular. (E)-4-hydroxy-3-methylbut-2-en-1-yl-diphosphate:oxidized ferredoxin oxidoreductase (hydrating) (EC 1.17.7.1), encoded by SC2520 or MetaCyc_GH9O_415_MONOMER. KEGG R08689.
- Dimethylallyl diphosphate + H2O + NAD(+) ⇌ H(+) + NADH(2-) + 1-hydroxy-2-methyl-2-(E)-butenyl 4-diphosphate in the intracellular. R08210 (EC 1.17.1.2), encoded by SC0043. KEGG R08210.
- H2O + NADP(+) + Isopentenyl diphosphate ⇌ H(+) + NADPH + 1-hydroxy-2-methyl-2-(E)-butenyl 4-diphosphate in the intracellular. isopentenyl-diphosphate:NAD(P)+ oxidoreductase (EC 1.17.1.2), encoded by SC0043 or MetaCyc_GH9O_58_MONOMER. KEGG R05884.
- H2O + NAD(+) + Isopentenyl diphosphate ⇌ H(+) + NADH(2-) + 1-hydroxy-2-methyl-2-(E)-butenyl 4-diphosphate in the intracellular. isopentenyl-diphosphate:NAD+ oxidoreductase (EC 1.17.1.2), encoded by SC0043. KEGG R08209.
- H(+) + 4-CDP-2-C-methyl-D-erythritol 2-phosphate + ADP ⇌ 4-CDP-2-C-methyl-D-erythritol(2-) + ATP in the intracellular. ATP:4-(Cytidine 5'-diphospho)-2-C-methyl-D-erythritol 2-phosphotransferase (EC 2.7.1.148), encoded by SC1773 or MetaCyc_GH9O_1447_MONOMER. KEGG R05634.
- 4-CDP-2-C-methyl-D-erythritol 2-phosphate ⇌ 2-C-methyl-D-erythritol 2,4-cyclic diphosphate(2-) + CMP in the intracellular. 2-Phospho-4-(cytidine 5'-diphospho)-2-C-methyl-D-erythritol CMP-lyase (cyclizing) (EC 4.6.1.12), encoded by SC2861 or MetaCyc_GH9O_3634_MONOMER. KEGG R05637.
- Dimethylallyl diphosphate ⇌ Isopentenyl diphosphate in the intracellular. Isopentenyl-diphosphate delta3-delta2-isomerase (EC 5.3.3.2), encoded by SC2979 or MetaCyc_GH9O_3776_MONOMER. KEGG R01123.
- Dimethylallyl diphosphate + Isopentenyl diphosphate ⇌ Geranyl diphosphate + diphosphate(3-) in the intracellular. GPPSYN-RXN (EC 2.5.1.1, 2.5.1.10, 2.5.1.29), encoded by SC0464 or MetaCyc_GH9O_3153_MONOMER. KEGG R01658.
- Geranyl diphosphate + Isopentenyl diphosphate ⇌ diphosphate(3-) + Farnesyl diphosphate in the intracellular. Geranyl-diphosphate:isopentenyl-diphosphate geranyltrans-transferase (EC 2.5.1.1, 2.5.1.10, 2.5.1.29), encoded by SC0464 or MetaCyc_GH9O_3153_MONOMER. KEGG R02003.
- Farnesyl diphosphate + 8 Isopentenyl diphosphate ⇌ 8 diphosphate(3-) + Undecaprenyl diphosphate in the intracellular. (2E,6E)-farnesyl-diphosphate:isopentenyl-diphosphate cistransferase (adding 8 isopentenyl units) (EC 2.5.1.31), encoded by SC0221 or MetaCyc_GH9O_283_MONOMER. KEGG R06447.
- Farnesyl diphosphate + 5 Isopentenyl diphosphate ⇌ 5 diphosphate(3-) + all-trans-Octaprenyl diphosphate in the intracellular. (2E,6E)-farnesyl-diphosphate:isopentenyl-diphosphate farnesyltranstransferase (adding 5 isopentenyl units) (EC 2.5.1.90), encoded by SC3243 or MetaCyc_GH9O_4112_MONOMER. KEGG R09248.

Subsystem: Terpenoid backbone biosynthesis